One subsystem of ST32133_grampos_2022gapclosed (jeremymchacon/comets_protocols), a genome-scale metabolic model of an organism or community that the file does not name: 4 reactions and 7 genes.
The model file names no subsystems; reactions are grouped by the subsystem or pathway that their identifiers have in BiGG, VMH, KEGG or MetaCyc, so a group may be only a fragment of its pathway.

1. R R  butanediol dehydrogenase, EC 1.1.1.4
   NAD+ + R R 2 3 Butanediol <=> H+ + NADH + R Acetoin  (cytosol)
   Genes: G_ST2676248567 or ST2676254929

2. Acetoin dehydrogenase, EC 1.1.1.303
   NAD+ + R Acetoin => H+ + NADH + Diacetyl  (cytosol)
   Genes: ST2676248178

3. Acetoin dehydrogenase
   NADP+ + R Acetoin => H+ + NADPH + Diacetyl  (cytosol)
   Genes: ST2676248178

4. HCO3 equilibration reaction, EC 4.2.1.1
   CO2 + H2O <=> H+ + Bicarbonate  (cytosol)
   Genes: G_ST2676249873 or ST2676251571 or ST2676252944 or ST2676254478 (can also be spontaneous)

Subsystem: Butanoate metabolism